Arnold2014_fum2_Cold_Loopless_Rmax (HAHerrmann/FluxSamplingCol0Fum2): sucrose synthesis
Organism: Arabidopsis thaliana
4 reactions and 6 genes.

1. F6P kinase (F6PK2_c), EC 2.7.1.105
   Fructose 6-phosphate + ATP → ADP + Fructose 2,6-bisphosphate + H+, proton  (cytosol)
   Genes: 4*(F2KP) Closed in the default model.

2. F26BP phosphorylase (F26BPPh_c), EC 3.1.3.46
   H2O, water + Fructose 2,6-bisphosphate → Orthophosphate + Fructose 6-phosphate  (cytosol)
   Genes: 4*(F2KP) Closed in the default model.

3. S6P synthase (S6PS_c), EC 2.4.1.14
   Fructose 6-phosphate + UDP-Glucose → Sucrose-6-phosphate + Uridine diphosphate  (cytosol)
   Genes: 2*(SPS1F) or 4*(SPS1F) Closed in the default model.

4. S6P phosphorylase (S6PPh_c), EC 3.1.3.24
   Sucrose-6-phosphate + H2O, water → Sucrose + Orthophosphate  (cytosol)
   Genes: 2*(AT2G35840 or SPP2) Closed in the default model.